One subsystem of EMBL GEMs Arcanobacterium haemolyticum DSM 20595, a genome-scale metabolic model of Arcanobacterium haemolyticum DSM 20595: 6 reactions and 8 genes.
The model file names no subsystems; reactions are grouped by the subsystem or pathway that their identifiers have in BiGG, VMH, KEGG or MetaCyc, so a group may be only a fragment of its pathway.

reaction | equation | compartment | EC | gene rule | PMID
Acetate kinase | Acetate + ATP ⇌ Acetyl phosphate + ADP | cytosol | 2.7.2.15 | WP_013170510.1 | -
Phosphotransacetylase | Acetyl-CoA + Phosphate ⇌ Acetyl phosphate + Coenzyme A | cytosol | 2.3.1.8 | WP_081440823.1 | -
Alcohol dehydrogenase (ethanol) | Ethanol + Nicotinamide adenine dinucleotide ⇌ Acetaldehyde + H+ + Nicotinamide adenine dinucleotide - reduced | cytosol | 1.1.1.71 | WP_013169885.1 or WP_041640512.1 | -
D-Lactaldehyde NAD+ oxidoreductase (glutathione-formylating) | Reduced glutathione + D-Lactaldehyde + Nicotinamide adenine dinucleotide ⇌ H+ + (R)-S-Lactoylglutathione + Nicotinamide adenine dinucleotide - reduced | cytosol | - | WP_041640512.1 | -
Oxaloacetate decarboxylase | H+ + Oxaloacetate → CO2 + Pyruvate | cytosol | 4.1.1.3 | WP_013169689.1 | -
Pyruvate formate lyase | Coenzyme A + Pyruvate → Acetyl-CoA + Formate | cytosol | 2.3.1.54 | WP_013169681.1 or (WP_013169681.1 and WP_013169683.1) or (WP_013169681.1 and WP_013170874.1) | -

Subsystem: Pyruvate metabolism